P_capillosus (behzadk/ParaGEM): Nucleotide Metabolism
Organism: an organism or community that the file does not name
4 reactions and 4 genes.
The model file names no subsystems; reactions are grouped by the subsystem or pathway that their identifiers have in BiGG, VMH, KEGG or MetaCyc, so a group may be only a fragment of its pathway.

1. Adenylate kinase (Inorganic triphosphate) (ADK2), EC 2.7.4.3
   AMP + Inorganic triphosphate ⇌ ADP + Diphosphate  (cytosol)
   Genes: EDM98971_1

2. CMP deaminase (CMPDAi), EC 3.5.4.12
   CMP + H+ + H2O → Ammonium + UMP  (cytosol)
   Genes: EDM99170_1

3. CTP synthase  NH3 (CTPS1), EC 6.3.4.2
   ATP + Ammonium + UTP → ADP + CTP + 2 H+ + Phosphate  (cytosol)
   Genes: EDN02015_1

4. 5-Methylcytosine aminohydrolase (MCSNAH), EC 3.5.4.1
   H+ + H2O + 5-Methylcytosine ⇌ Ammonium + Thymine  (cytosol)
   Genes: EDN01690_1